One subsystem of Genome-scale model of Yarrowia lipolytica W29 (yhong075-sketch/iyali26_gem), a genome-scale metabolic model of Yarrowia lipolytica: 28 reactions and 37 genes.

reaction | equation | compartment | EC | gene rule | PMID
glycerol-3-phosphate/dihydroxyacetone phosphate acyltransferase | acyl-CoA + glycerol 3-phosphate → CoA + 1-acyl-sn-glycerol 3-phosphate | lipid particle | 2.3.1.15 | YALI1_C00230g | -
DGPP phosphatase | H2O + 1,2-diacylglycerol 3-diphosphate → H+_p+1 + phosphate + phosphatidate | vacuolar membrane | - | YALI1_B19107g | -
diacylglycerol pyrophosphate phosphatase | H2O + phosphatidate → phosphate + diglyceride | vacuolar membrane | 3.1.3.4 | YALI1_B19107g | -
DAG lipase, mitochondrion | H2O + diglyceride → H+_p+1 + 1-monoglyceride + fatty acid | mitochondria | - | YALI1_E37118g | -
diacylglycerol pyrophosphate phosphatase | phosphatidate + H2O → phosphate + diglyceride | endosomal membrane | 3.1.3.4 | YALI1_D35593g | -
PC diacylglycerol acyltransferase | phosphatidylcholine + diglyceride ⇌ triglyceride + 1-acylglycerophosphocholine | endosomal membrane | 2.3.1.158 | COBRAProtein908 | -
diacylglycerol acyltransferase | acyl-CoA + diglyceride → CoA + triglyceride | endosomal membrane | 2.3.1.20 | COBRAProtein927 | - Closed in the default model.
diacylglycerol pyrophosphate phosphatase | H2O + phosphatidate → phosphate + diglyceride | Golgi membrane | 3.1.3.4 | YALI1_B19107g | - Closed in the default model.
extracellular tributyrin hydrolysis | H2O + tributyrin → butyrate + dibutyrin | extracellular | 3.1.1.3 | LIP2 | -
extracellular dibutyrin hydrolysis | H2O + dibutyrin → butyrate + monobutyrate | extracellular | 3.1.1.34 | LIP2 | -
extracellular monobutyrate hydrolysis | H2O + monobutyrate → glycerol + butyrate | extracellular | - | COBRAProtein956 and COBRAProtein955 | -
D-Glyceraldehyde:NAD+ oxidoreductase | NADH + D-glyceraldehyde ⇌ NAD + glycerol | cytoplasm | 1.2.1.3 | YALI1_B02194g or YALI1_C04093g or COBRAProtein147 or YALI1_F31215g | -
glycerol dehydrogenase (NADP-dependent) | NADP(+)_C21H28N7O17P3 + glycerol → H+_p+1 + NADPH + glycerone | cytoplasm | 1.1.1.156 | YALI1_A21000g or COBRAProtein124 or YALI1_B09211g or YALI1_B28394g or YALI1_C12619g or YALI1_C18771g or YALI1_D05111g or YALI1_E22041g or YALI1_F10224g or COBRAProtein136 | -
alcohol dehydrogenase (glycerol, NADP) | H+_p+1 + NADPH + D-glyceraldehyde → NADP(+)_C21H28N7O17P3 + glycerol | cytoplasm | 1.2.1.3, 1.1.1.2, 1.1.1.21, 1.1.1.372, 1.1.1.72 | YALI1_C353g or YALI1_B20108g or YALI1_A21000g or COBRAProtein124 or YALI1_B09211g or YALI1_B28394g or YALI1_C12619g or YALI1_C18771g or YALI1_D05111g or YALI1_E22041g or YALI1_F10224g or COBRAProtein136 or YALI1_D09870g | -
glycerol kinase | ATP + glycerol → ADP + glycerol 3-phosphate | cytoplasm | 2.7.1.30 | YALI1_F00654g | -
dihydroxyacetone kinase | ATP + glycerone → 2 H+_p+1 + ADP + dihydroxyacetone phosphate | cytoplasm | 2.7.1.29 | YALI1_F12917g or YALI1_E24532g | -
ATP:glycerone phosphotransferase | ATP + glycerone → H+_p+1 + ADP + Glyceron phosphate | cytoplasm | 2.7.1.29 | YALI1_F02508g or YALI1_F12917g | -
D-Glyceraldehyde:NAD+ oxidoreductase | H2O + NAD + D-glyceraldehyde → H+_p+1 + NADH + D-glycerate | cytoplasm | 1.2.1.3 | YALI1_B02194g or YALI1_C04093g or COBRAProtein147 or YALI1_F31215g | -
ATP:(R)-glycerate 3-phosphotransferase | ATP + D-glycerate → ADP + 3-phosphoglycerate | cytoplasm | 2.7.1.31 | COBRAProtein1011 | -
diacylglycerol pyrophosphate phosphatase, yeast-specific | H2O + 0.01 phosphatidate → phosphate + 0.01 1,2-Diacyl-sn-glycerol | cytoplasm | - | YALI1_D35593g | -
Triacyglycerol synthesis | 0.27 palmitoyl-CoA + 0.05 stearoyl-CoA + 0.06 lauroyl-CoA + 0.1 myristoyl-CoA + 0.09 oleoyl-CoA + 0.24 linoleoyl-CoA + 0.01 1,2-Diacyl-sn-glycerol + 0.17 Hexadecenoyl-CoA + 0.02 Decanoyl-CoA → CoA + 0.01 triglyceride | cytoplasm | - | COBRAProtein1026 | -
triolein hydrolysis | triolein → glycerol + 3 oleate | extracellular | - | - | -
triacylglycerol lipase | H2O + triglyceride → H+_p+1 + fatty acid + diglyceride | lipid particle | 3.1.1.3, 3.1.1.- | YALI1_D21511g or YALI1_F13550g | -
DAG lipase, lipid particle | H2O + diglyceride → H+_p+1 + fatty acid + 1-monoglyceride | lipid particle | 3.1.1.- | COBRAProtein924 | -
MAG lipase | H2O + 1-monoglyceride → H+_p+1 + glycerol + fatty acid | lipid particle | - | YALI1_C20224g | -
diacylglycerol acyltransferase | acyl-CoA + diglyceride ⇌ CoA + triglyceride | lipid particle | 2.3.1.20 | COBRAProtein927 | -
acyl-CoA:1,2-diacyl-sn-glycerol O-acyltransferase | Acyl-coA + 1,2-Diacyl-sn-glycerol → CoA + Triacylglycerol | endoplasmic reticulum | 2.3.1.20 | COBRAProtein1026 | -
triacylglycerol acylhydrolase | H2O + Triacylglycerol → 1,2-Diacyl-sn-glycerol + Hexadecanoic acid | endoplasmic reticulum | 3.1.1.-, 3.1.1.3 | YALI1_D21511g or COBRAProtein956 or YALI1_E37118g or YALI1_F13550g or COBRAProtein1041 | -

Subsystem: Glycerolipid metabolism